# Polyketide sugar unit biosynthesis - Francisella philomiragia GA01-2801
KEGG pathway fpj00523
Organism: Francisella philomiragia GA01-2801 (Prokaryotes > Bacteria > other Gammaproteobacteria > Francisella)
Derived from the reference map by orthology, which does not show that the pathway is active here.
Class: Metabolism > Metabolism of terpenoids and polyketides

[dTDP-L-Rha biosynthesis, Glc-1P => dTDP-L-Rha (module M00793, complete in this genome)]
1. D-Glucose 1-phosphate => dTDP-glucose. dTTP + D-Glucose 1-phosphate <=> Diphosphate + dTDP-glucose (R02328, EC 2.7.7.24). Catalysed by glucose-1-phosphate thymidylyltransferase: rfbA (LA02_869).
2. dTDP-glucose => dTDP-4-oxo-6-deoxy-D-glucose. dTDP-glucose <=> dTDP-4-oxo-6-deoxy-D-glucose + H2O (R06513, EC 4.2.1.46). Catalysed by dTDP-glucose 4,6-dehydratase: rfbB (LA02_875).
3. dTDP-4-oxo-6-deoxy-D-glucose <=> dTDP-4-dehydro-beta-L-rhamnose (R06514, EC 5.1.3.13). Catalysed by dTDP-4-dehydrorhamnose 3,5-epimerase: rfbC (LA02_870).
4. dTDP-4-dehydro-beta-L-rhamnose => dTDP-L-rhamnose. dTDP-L-rhamnose + NADP+ <=> dTDP-4-dehydro-beta-L-rhamnose + NADPH + H+ (R02777, EC 1.1.1.133). Catalysed by dTDP-4-dehydrorhamnose reductase: rfbD (LA02_871).

[Modules complete in this genome]
  dTDP-L-Rha biosynthesis, Glc-1P => dTDP-L-Rha (M00793)
